One subsystem of NT5025 (franciscozorrilla/melanie_screen_GEMs), a genome-scale metabolic model of an organism or community that the file does not name: 71 reactions and 3 genes.
The model file names no subsystems; reactions are grouped by the subsystem or pathway that their identifiers have in BiGG, VMH, KEGG or MetaCyc, so a group may be only a fragment of its pathway.

1. LalaDgluMdapDala (pentapeptide) transport via diffusion (extracellular to periplasm)
   L-alanine-D-glutamate-meso-2,6-diaminoheptanedioate-D-alanine [extracellular space] ⇌ L-alanine-D-glutamate-meso-2,6-diaminoheptanedioate-D-alanine [periplasm]

2. 5-Dehydro-D-gluconate transport via diffusion (extracellular to periplasm)
   5-Dehydro-D-gluconate [extracellular space] ⇌ 5-Dehydro-D-gluconate [periplasm]

3. Acetoacetate transport via diffusion (extracellular to periplasm)
   Acetoacetate [extracellular space] ⇌ Acetoacetate [periplasm]

4. N-Acetyl-D-glucosamine transport via diffusion (extracellular to periplasm)
   N-Acetyl-D-glucosamine [extracellular space] ⇌ N-Acetyl-D-glucosamine [periplasm]

5. N-acetyl-D-mannosamine transport via diffusion (extracellular to periplasm)
   N-Acetyl-D-mannosamine [extracellular space] ⇌ N-Acetyl-D-mannosamine [periplasm]

6. Acetate transport via diffusion (extracellular to periplasm)
   Acetate [extracellular space] ⇌ Acetate [periplasm]
   Genes: NZ_CP022122_1_1714 or NZ_CP022122_1_795

7. Adenine transport via diffusion (extracellular to periplasm)
   Adenine [extracellular space] ⇌ Adenine [periplasm]

8. Agmatine transport via diffusion (extracellular to periplasm)
   Agmatine [extracellular space] ⇌ Agmatine [periplasm]

9. GlcNAc-anhMurNAc transport via diffusion (extracellular to periplasm)
   N-Acetyl-D-glucosamine(anhydrous)N-Acetylmuramic acid [extracellular space] ⇌ N-Acetyl-D-glucosamine(anhydrous)N-Acetylmuramic acid [periplasm]

10. L-asparagine transport via diffusion (extracellular to periplasm)
   L-Asparagine [extracellular space] ⇌ L-Asparagine [periplasm]

11. Butyrate transport via diffusion (extracellular to periplasm)
   Butyrate (n-C4:0) [extracellular space] ⇌ Butyrate (n-C4:0) [periplasm]
   Genes: NZ_CP022122_1_1714 or NZ_CP022122_1_795

12. Calcium (Ca+2) transport via diffusion (extracellular to periplasm), EC 3.6.3.8
   Calcium [extracellular space] ⇌ Calcium [periplasm]
   Genes: NZ_CP022122_1_1714 or NZ_CP022122_1_795

13. Cadmium (Cd+2) transport via diffusion (extracellular to periplasm)
   Cadmium [extracellular space] ⇌ Cadmium [periplasm]
   Genes: NZ_CP022122_1_1714 or NZ_CP022122_1_795

14. Chitobiose transport via diffusion (extracellular to periplasm)
   N,N'-diacetylchitobiose [extracellular space] ⇌ N,N'-diacetylchitobiose [periplasm]

15. Chloride (Cl-1) transport via diffusion (extracellular to periplasm)
   Chloride [extracellular space] ⇌ Chloride [periplasm]
   Genes: NZ_CP022122_1_1714 or NZ_CP022122_1_795

16. CO2 transport via diffusion (extracellular to periplasm)
   CO2 [extracellular space] ⇌ CO2 [periplasm]
   Genes: NZ_CP022122_1_1714 or NZ_CP022122_1_795

17. Cobalt (Co+2) transport via diffusion (extracellular to periplasm)
   Co2+ [extracellular space] ⇌ Co2+ [periplasm]
   Genes: NZ_CP022122_1_1714 or NZ_CP022122_1_795

18. Copper (Cu+2) transport via diffusion (extracellular to periplasm)
   Cu2+ [extracellular space] ⇌ Cu2+ [periplasm]
   Genes: NZ_CP022122_1_1714 or NZ_CP022122_1_795

19. L-cysteine transport via diffusion (extracellular to periplasm)
   L-Cysteine [extracellular space] ⇌ L-Cysteine [periplasm]

20. Decanoate transport via diffusion (extracellular to periplasm)
   Decanoate (n-C10:0) [extracellular space] ⇌ Decanoate (n-C10:0) [periplasm]

21. Ethanolamine transport via diffusion (extracellular)
   Ethanolamine [extracellular space] ⇌ Ethanolamine [periplasm]

22. Ethanol transport via diffusion (extracellular to periplasm)
   Ethanol [extracellular space] ⇌ Ethanol [periplasm]
   Genes: NZ_CP022122_1_1714 or NZ_CP022122_1_795

23. Iron (II) transport via diffusion (extracellular to periplasm)
   Fe2+ [extracellular space] ⇌ Fe2+ [periplasm]
   Genes: NZ_CP022122_1_1714 or NZ_CP022122_1_795

24. Iron (III) transport via diffusion (extracellular to periplasm)
   Fe3+ [extracellular space] ⇌ Fe3+ [periplasm]
   Genes: NZ_CP022122_1_1714 or NZ_CP022122_1_795

25. Formate transport via diffusion (extracellular to periplasm)
   Formate [extracellular space] ⇌ Formate [periplasm]
   Genes: NZ_CP022122_1_1714 or NZ_CP022122_1_795

26. D-fructose transport via diffusion (extracellular to periplasm)
   D-Fructose [extracellular space] ⇌ D-Fructose [periplasm]

27. Glycero-3-phosphocholine transport via diffusion (extracellular to periplasm)
   Sn-Glycero-3-phosphocholine [extracellular space] ⇌ Sn-Glycero-3-phosphocholine [periplasm]

28. Glycero-3-phospho-1-inositol transport via diffusion (extracellular to periplasm)
   Sn-Glycero-3-phospho-1-inositol [extracellular space] ⇌ Sn-Glycero-3-phospho-1-inositol [periplasm]

29. Glycerophosphserine transport via diffusion (extracellular to periplasm)
   Glycerophosphoserine [extracellular space] ⇌ Glycerophosphoserine [periplasm]

30. D-glucosamine transport via diffusion (extracellular to periplasm)
   D-Glucosamine [extracellular space] ⇌ D-Glucosamine [periplasm]

31. D-glucuronate 1-phosphate transport via diffusion (extracellular to periplasm)
   D-Glucuronate 1-phosphate [extracellular space] ⇌ D-Glucuronate 1-phosphate [periplasm]

32. D-glucuronat transport via diffusion (extracellular to periplasm)
   D-Glucuronate [extracellular space] ⇌ D-Glucuronate [periplasm]
   Genes: NZ_CP022122_1_1714 or NZ_CP022122_1_795

33. L-glutamine transport via diffusion (extracellular to periplasm)
   L-Glutamine [extracellular space] ⇌ L-Glutamine [periplasm]

34. Glycerol transport via diffusion (extracellular to periplasm)
   Glycerol [extracellular space] ⇌ Glycerol [periplasm]
   Genes: NZ_CP022122_1_1714 or NZ_CP022122_1_795

35. Glutathione transport via diffusion (extracellular to periplasm)
   Reduced glutathione [extracellular space] ⇌ Reduced glutathione [periplasm]

36. H2O transport via diffusion (extracellular to periplasm)
   H2O [extracellular space] ⇌ H2O [periplasm]
   Genes: NZ_CP022122_1_1714 or NZ_CP022122_1_795 or NZ_CP022122_1_933 (can also be spontaneous)

37. Hydrogen transport via diffusion (extracellular to periplasm)
   H2 [extracellular space] ⇌ H2 [periplasm]
   Genes: NZ_CP022122_1_1714 or NZ_CP022122_1_795

38. L-histidine transport via diffusion (extracellular to periplasm)
   L-Histidine [extracellular space] ⇌ L-Histidine [periplasm]

39. Proton transport via diffusion (extracellular to periplasm)
   H+ [extracellular space] ⇌ H+ [periplasm]
   Genes: NZ_CP022122_1_1714 or NZ_CP022122_1_795

40. Hexanoate transport via diffusion (extracellular to periplasm)
   Hexanoate (n-C6:0) [extracellular space] ⇌ Hexanoate (n-C6:0) [periplasm]

41. Hypoxanthine transport via diffusion (extracellular to periplasm)
   Hypoxanthine [extracellular space] ⇌ Hypoxanthine [periplasm]
   Genes: NZ_CP022122_1_1714 or NZ_CP022122_1_795

42. L-idonate transport via diffusion (extracellular to periplasm)
   L-Idonate [extracellular space] ⇌ L-Idonate [periplasm]

43. L-isoleucine transport via diffusion (extracellular to periplasm)
   L-Isoleucine [extracellular space] ⇌ L-Isoleucine [periplasm]
   Genes: NZ_CP022122_1_1714 or NZ_CP022122_1_795

44. Potassium transport via diffusion (extracellular to periplasm)
   Potassium [extracellular space] ⇌ Potassium [periplasm]
   Genes: NZ_CP022122_1_1714 or NZ_CP022122_1_795

45. L-leucine transport via diffusion (extracellular to periplasm)
   L-Leucine [extracellular space] ⇌ L-Leucine [periplasm]
   Genes: NZ_CP022122_1_1714 or NZ_CP022122_1_795

46. L-lysine transport via diffusion (extracellular to periplasm)
   L-Lysine [extracellular space] ⇌ L-Lysine [periplasm]
   Genes: NZ_CP022122_1_1714 or NZ_CP022122_1_795

47. D-mannose transport via diffusion (extracellular to periplasm)
   D-Mannose [extracellular space] ⇌ D-Mannose [periplasm]

48. Methanol transport via diffusion (extracellular to periplasm)
   Methanol [extracellular space] ⇌ Methanol [periplasm]
   Genes: NZ_CP022122_1_1714 or NZ_CP022122_1_795

49. Magnesium (Mg+2) transport via diffusion (extracellular to periplasm)
   Magnesium [extracellular space] ⇌ Magnesium [periplasm]
   Genes: NZ_CP022122_1_1714 or NZ_CP022122_1_795

50. Mannitol transport via diffusion (extracellular to periplasm)
   D-Mannitol [extracellular space] ⇌ D-Mannitol [periplasm]

51. Manganese (Mn+2) transport via diffusion (extracellular to periplasm)
   Mn2+ [extracellular space] ⇌ Mn2+ [periplasm]
   Genes: NZ_CP022122_1_1714 or NZ_CP022122_1_795

52. Sodium transport via diffusion (extracellular to periplasm)
   Sodium [extracellular space] ⇌ Sodium [periplasm]
   Genes: NZ_CP022122_1_1714 or NZ_CP022122_1_795

53. Ammonia transport via diffusion (extracellular to periplasm)
   Ammonium [extracellular space] ⇌ Ammonium [periplasm]
   Genes: NZ_CP022122_1_1714 or NZ_CP022122_1_795 (can also be spontaneous)

54. Nickel transport via diffusion (extracellular to periplasm)
   Nickel [extracellular space] ⇌ Nickel [periplasm]
   Genes: NZ_CP022122_1_1714 or NZ_CP022122_1_795

55. Nitrite transport via diffusion (extracellular to periplasm)
   Nitrite [extracellular space] ⇌ Nitrite [periplasm]
   Genes: NZ_CP022122_1_1714 or NZ_CP022122_1_795

56. Nitrate transport via diffusion (extracellular to periplasm)
   Nitrate [extracellular space] ⇌ Nitrate [periplasm]
   Genes: NZ_CP022122_1_1714 or NZ_CP022122_1_795

57. Octanoate transport via diffusion (extracellular to periplasm)
   Octanoate (n-C8:0) [extracellular space] ⇌ Octanoate (n-C8:0) [periplasm]

58. Phosphate transport via diffusion (extracellular to periplasm)
   Phosphate [extracellular space] ⇌ Phosphate [periplasm]
   Genes: NZ_CP022122_1_1714 or NZ_CP022122_1_795

59. Pantothenate transport via diffusion (extracellular to periplasm)
   (R)-Pantothenate [extracellular space] ⇌ (R)-Pantothenate [periplasm]

60. Propionate transport via diffusion
   Propionate (n-C3:0) [extracellular space] ⇌ Propionate (n-C3:0) [periplasm]
   Genes: NZ_CP022122_1_1714 or NZ_CP022122_1_795

61. L-Prolinylglycine transport via diffusion (extracellular to periplasm)
   L-Prolinylglycine [extracellular space] ⇌ L-Prolinylglycine [periplasm]

62. L-proline transport via diffusion (extracellular to periplasm)
   L-Proline [extracellular space] ⇌ L-Proline [periplasm]

63. Pyruvate transport via diffusion (extracellular to periplasm)
   Pyruvate [extracellular space] ⇌ Pyruvate [periplasm]
   Genes: NZ_CP022122_1_1714 or NZ_CP022122_1_795

64. Ribose transport via diffusion (extracellular to periplasm)
   D-Ribose [extracellular space] ⇌ D-Ribose [periplasm]

65. Sulfite transport via diffusion (extracellular to periplasm)
   Sulfite [extracellular space] ⇌ Sulfite [periplasm]
   Genes: NZ_CP022122_1_1714 or NZ_CP022122_1_795

66. Sulfate transport via diffusion (extracellular to periplasm)
   Sulfate [extracellular space] ⇌ Sulfate [periplasm]
   Genes: NZ_CP022122_1_1714 or NZ_CP022122_1_795

67. Trehalose transport via diffusion (extracellular to periplasm)
   Trehalose [extracellular space] ⇌ Trehalose [periplasm]

68. Thiosulfate transport via diffusion (extracellular to periplasm)
   Thiosulfate [extracellular space] ⇌ Thiosulfate [periplasm]
   Genes: NZ_CP022122_1_1714 or NZ_CP022122_1_795

69. L-valine transport via diffusion (extracellular to periplasm)
   L-Valine [extracellular space] ⇌ L-Valine [periplasm]
   Genes: NZ_CP022122_1_1714 or NZ_CP022122_1_795

70. L-xylulose transport via diffusion (extracellular to periplasm)
   L-Xylulose [extracellular space] ⇌ L-Xylulose [periplasm]

71. Zinc (Zn+2) transport via diffusion (extracellular to periplasm)
   Zinc [extracellular space] ⇌ Zinc [periplasm]
   Genes: NZ_CP022122_1_1714 or NZ_CP022122_1_795

Subsystem: Transport, Outer Membrane Porin